A KEGG organism pathway
Organism: Proteus mirabilis CYPV1 (Prokaryotes > Bacteria > Enterobacteria > Proteus)
Genes are placed on KEGG's reference pathway by orthology. The organism may not use every step.
Only part of this genome's gene assignments is listed here.

[Reactions]
- D-Fructose => D-Fructose 6-phosphate. ATP + D-Fructose <=> ADP + D-Fructose 6-phosphate (R00760, EC 2.7.1.4). Catalysed by fructokinase: AOB99_12865.
- D-Fructose 6-phosphate => D-Fructose 1,6-bisphosphate. ATP + D-Fructose 6-phosphate <=> ADP + D-Fructose 1,6-bisphosphate (R00756, EC 2.7.1.11). Catalysed by 6-phosphofructokinase 1: AOB99_00365.
- D-Fructose 1,6-bisphosphate => D-Fructose 6-phosphate. D-Fructose 1,6-bisphosphate + H2O <=> D-Fructose 6-phosphate + Orthophosphate (R00762, EC 3.1.3.11). Catalysed by fructose-1,6-bisphosphatase II: AOB99_09570.
- D-Fructose 1,6-bisphosphate <=> D-Glyceraldehyde 3-phosphate. D-Fructose 1,6-bisphosphate <=> Glycerone phosphate + D-Glyceraldehyde 3-phosphate (R01068, EC 4.1.2.13). Catalysed by fructose-bisphosphate aldolase, class II: AOB99_03980; fructose-bisphosphate aldolase, class I: AOB99_09915.
- D-Glyceraldehyde 3-phosphate <=> Glycerone phosphate (R01015, EC 5.3.1.1). Catalysed by triosephosphate isomerase (TIM): AOB99_00375.
- D-Fructose 1-phosphate <=> Glycerone phosphate + D-Glyceraldehyde (R02568, EC 4.1.2.13). Catalysed by fructose-bisphosphate aldolase, class II: AOB99_03980; fructose-bisphosphate aldolase, class I: AOB99_09915.
- D-Fructose 1-phosphate => D-Fructose 1,6-bisphosphate. ATP + D-Fructose 1-phosphate <=> ADP + D-Fructose 1,6-bisphosphate (R13203, EC 2.7.1.56). Catalysed by 1-phosphofructokinase: fruK (AOB99_12720).
- alpha-D-Glucose <=> D-Fructose (R00878, EC 5.3.1.5). Catalysed by xylose isomerase: AOB99_08335.
- D-Allose 6-phosphate <=> D-Allulose 6-phosphate (R09030, EC 5.3.1.6). Catalysed by ribose 5-phosphate isomerase B: AOB99_14280.
- D-Mannitol 1-phosphate <=> Mannitol. D-Mannitol 1-phosphate + H2O <=> Mannitol + Orthophosphate (R02167, EC 3.1.3.22). Catalysed by mannitol-1-/sugar-/sorbitol-6-phosphatase: AOB99_10820; mannitol-1-/sugar-/sorbitol-6-/2-deoxyglucose-6-phosphatase: AOB99_07155.

Name of this pathway: Fructose and mannose metabolism - Proteus mirabilis CYPV1
KEGG pathway pvl00051
Class: Metabolism > Carbohydrate metabolism
